TCA cycle V (2-oxoglutarate synthase) in an organism or community that the file does not name
Subsystem of L_lactis_3A (DriesClose/Validation-PaRMMoSaHN), a genome-scale metabolic model of an organism or community that the file does not name. It holds 24 reactions and 7 genes.

reaction | equation | compartment | EC | gene rule | PMID
acetyl-CoA:oxaloacetate C-acetyltransferase (thioester-hydrolysing) | H2O + Acetyl-CoA + Oxaloacetate → H+ + CoA + Citrate | cytosol | 2.3.3.3, 2.3.3.16, 2.3.3.1, 4.1.3.7 | EABAIN_03345 | -
citrate hydroxymutase | Citrate ⇌ Isocitrate | cytosol | 4.2.1.3, 4.2.1.4 | EABAIN_03350 | -
Isocitrate:NADP+ oxidoreductase (decarboxylating) | NADP + Isocitrate → CO2 + 2-Oxoglutarate + NADPH | cytosol | 1.1.1.42 | EABAIN_03355 | -
Isocitrate:NADP+ oxidoreductase (decarboxylating) | NADP + Isocitrate ⇌ H+ + NADPH + Oxalosuccinate | cytosol | 1.1.1.42 | EABAIN_03355 | -
oxalosuccinate carboxy-lyase (2-oxoglutarate-forming) | H+ + Oxalosuccinate → CO2 + 2-Oxoglutarate | cytosol | 1.1.1.42 | EABAIN_03355 | -
Isocitrate:NADP+ oxidoreductase | NADP + D-threo-Isocitric acid ⇌ H+ + NADPH + Oxalosuccinate | cytosol | 1.1.1.42 | EABAIN_03355 | -
Isocitrate:NADP+ oxidoreductase | NADP + D-erythro-Isocitric acid ⇌ H+ + NADPH + Oxalosuccinate | cytosol | 1.1.1.42 | EABAIN_03355 | -
isocitrate hydro-lyase (cis-aconitate-forming) | Isocitrate ⇌ H2O + cis-Aconitate | cytosol | 4.2.1.3, 4.2.1.4 | EABAIN_03350 | -
citrate hydro-lyase (cis-aconitate-forming) | Citrate ⇌ H2O + cis-Aconitate | cytosol | 4.2.1.3, 4.2.1.4 | EABAIN_03350 | -
isocitrate hydro-lyase (cis-aconitate-forming) | D-threo-Isocitric acid ⇌ H2O + cis-Aconitate | cytosol | 4.2.1.3, 4.2.1.4 | EABAIN_03350 | -
isocitrate hydro-lyase (cis-aconitate-forming) | D-erythro-Isocitric acid ⇌ H2O + cis-Aconitate | cytosol | 4.2.1.3, 4.2.1.4 | EABAIN_03350 | -
citrate hydroxymutase | Citrate ⇌ D-threo-Isocitric acid | cytosol | 4.2.1.3, 4.2.1.4 | EABAIN_03350 | -
Isocitrate:NADP+ oxidoreductase (decarboxylating) | NADP + D-threo-Isocitric acid → CO2 + 2-Oxoglutarate + NADPH | cytosol | 1.1.1.42 | EABAIN_03355 | -
citrate hydroxymutase | Citrate ⇌ D-erythro-Isocitric acid | cytosol | 4.2.1.3, 4.2.1.4 | EABAIN_03350 | -
Isocitrate:NADP+ oxidoreductase (decarboxylating) | NADP + D-erythro-Isocitric acid → CO2 + 2-Oxoglutarate + NADPH | cytosol | 1.1.1.42 | EABAIN_03355 | -
(S)-malate hydro-lyase (fumarate-forming) | L-Malate ⇌ H2O + Fumarate | cytosol | 4.2.1.2 | - | -
fumarate reductase | Fumarate + Menaquinol 8 → Succinate + Menaquinone 8 | cytosol | 1.3.5.1 | (EABAIN_02060 or EABAIN_06650 or EABAIN_06655) and EABAIN_06000 | -
Succinate:CoA ligase (ADP-forming) | ATP + CoA + Succinate ⇌ Phosphate + ADP + Succinyl-CoA | cytosol | 6.2.1.5 | - | -
fumarate reductase complex (i.e. FRD, involved in anaerobic respiration, repressed in aerobic respiration) | Succinate + Ubiquinone-8 → Fumarate + Ubiquinol-8 | cytosol | 1.3.5.1 | - | -
fumarate reductase | Fumarate + 2-Demethylmenaquinol 8 → Succinate + 2-Demethylmenaquinone 8 | cytosol | 1.3.5.1 | (EABAIN_02060 or EABAIN_06650 or EABAIN_06655) and EABAIN_06000 | -
Succinic dehydrogenase | Succinate + Ubiquinone-6 → Fumarate + Ubiquinol-6 | cytosol | 1.3.5.1 | - | -
succinate dehydrogenase (menaquinol 7:0 proton) | Fumarate [cytosol] + mql7 [extracellular space] ⇌ Succinate [cytosol] + Menaquinone 7 [extracellular space] | several | 1.3.5.1 | (EABAIN_02060 or EABAIN_06650 or EABAIN_06655) and EABAIN_06000 | -
succinate dehydrogenase (methylmenaquinol 7: 0proton) | Fumarate [cytosol] + methymenaquinol 7 [extracellular space] → Succinate [cytosol] + methylmenaquinone 7 [extracellular space] | several | 1.3.5.1 | (EABAIN_02060 or EABAIN_06650 or EABAIN_06655) and EABAIN_06000 | -
Itaconate:CoA ligase (ADP-forming) | H+ + ATP + CoA + Itaconate ⇌ Phosphate + ADP + Itaconyl-CoA | cytosol | 6.2.1.5 | - | -

Genes: EABAIN_03355, EABAIN_03345, EABAIN_03350, EABAIN_02060, EABAIN_06650, EABAIN_06655, EABAIN_06000